A KEGG organism pathway
Organism: Endozoicomonas sp. SCSIO W0465 (Prokaryotes > Bacteria > other Gammaproteobacteria > Endozoicomonas) (part 2 of 7)
The steps and any description are KEGG's general ones. This genome's genes are matched to them by orthology.

[Reaction sequence 10]
(2) 4-Hydroxybenzoate + all-trans-Polyprenyl diphosphate <=> 4-Hydroxy-3-polyprenylbenzoate. all-trans-Polyprenyl diphosphate + 4-Hydroxybenzoate <=> 4-Hydroxy-3-polyprenylbenzoate + Diphosphate (R05000, EC 2.5.1.39). Catalysed by 4-hydroxybenzoate polyprenyltransferase: ubiA (MJO57_28295).
(3) 4-Hydroxy-3-polyprenylbenzoate <=> 2-Polyprenylphenol. 2-Polyprenylphenol + CO2 <=> 4-Hydroxy-3-polyprenylbenzoate (R04985, EC 4.1.1.98). Catalysed by 4-hydroxy-3-polyprenylbenzoate decarboxylase: ubiD (MJO57_32195); flavin prenyltransferase: MJO57_04895.
(4) 2-Polyprenylphenol <=> 2-Polyprenyl-6-hydroxyphenol. 2-Polyprenylphenol + NADPH + H+ + Oxygen <=> 2-Polyprenyl-6-hydroxyphenol + NADP+ + H2O (R08768, EC 1.14.13.240). Catalysed by 2-polyprenylphenol 6-hydroxylase: MJO57_03080.
(5) 2-Polyprenyl-6-hydroxyphenol <=> 2-Polyprenyl-6-methoxyphenol. 2-Polyprenyl-6-hydroxyphenol + S-Adenosyl-L-methionine <=> 2-Polyprenyl-6-methoxyphenol + S-Adenosyl-L-homocysteine (R08769, EC 2.1.1.222). Catalysed by 2-polyprenyl-6-hydroxyphenyl methylase / 3-demethylubiquinone-9 3-methyltransferase: ubiG (MJO57_13605), MJO57_27880.
(6) 2-Polyprenyl-6-methoxyphenol <=> 2-Methoxy-6-all-trans-polyprenyl-1,4-benzoquinol. 2-Polyprenyl-6-methoxyphenol + Oxygen <=> 2-Methoxy-6-all-trans-polyprenyl-1,4-benzoquinol + H2O (R12658, EC 1.14.13.-). Catalysed by 2-octaprenyl-6-methoxyphenol hydroxylase: ubiH (MJO57_03085).
(7) 2-Methoxy-6-all-trans-polyprenyl-1,4-benzoquinol <=> 5-Methoxy-2-methyl-3-(all-trans-polyprenyl)benzene-1,4-diol. S-Adenosyl-L-methionine + 2-Methoxy-6-all-trans-polyprenyl-1,4-benzoquinol <=> S-Adenosyl-L-homocysteine + 5-Methoxy-2-methyl-3-(all-trans-polyprenyl)benzene-1,4-diol (R09737, EC 2.1.1.201). Catalysed by demethylmenaquinone methyltransferase / 2-methoxy-6-polyprenyl-1,4-benzoquinol methylase: ubiE.
(8) 5-Methoxy-2-methyl-3-(all-trans-polyprenyl)benzene-1,4-diol <=> 3-Demethylubiquinol. 5-Methoxy-2-methyl-3-(all-trans-polyprenyl)benzene-1,4-diol + Reduced acceptor + Oxygen <=> 3-Demethylubiquinol + Acceptor + H2O (R12067, EC 1.14.99.60). Catalysed by 3-demethoxyubiquinol 3-hydroxylase: MJO57_32165.
(9) 3-Demethylubiquinol <=> Ubiquinol. S-Adenosyl-L-methionine + 3-Demethylubiquinol <=> S-Adenosyl-L-homocysteine + Ubiquinol (R12657, EC 2.1.1.64). Catalysed by 2-polyprenyl-6-hydroxyphenyl methylase / 3-demethylubiquinone-9 3-methyltransferase: ubiG, MJO57_27880.

[Reaction sequence 11]
(1) ADP <=> dADP. dADP + Thioredoxin disulfide + H2O <=> Thioredoxin + ADP (R02017, EC 1.17.4.1). Catalysed by ribonucleoside-diphosphate reductase alpha chain: nrdA (MJO57_08145); ribonucleoside-diphosphate reductase beta chain: nrdB (MJO57_08150).
(2) dADP <=> dATP. ATP + dADP <=> ADP + dATP (R01137, EC 2.7.4.6). Catalysed by nucleoside-diphosphate kinase: ndk (MJO57_13135).
(3) New starting compound: GDP <=> dGDP. dGDP + Thioredoxin disulfide + H2O <=> GDP + Thioredoxin (R02019, EC 1.17.4.1). Catalysed by ribonucleoside-diphosphate reductase alpha chain: nrdA; ribonucleoside-diphosphate reductase beta chain: nrdB.
(4) dGDP <=> dGTP. ATP + dGDP <=> ADP + dGTP (R01857, EC 2.7.4.6). Catalysed by nucleoside-diphosphate kinase: ndk.
(5) New starting compound: CDP <=> dCDP. dCDP + Thioredoxin disulfide + H2O <=> Thioredoxin + CDP (R02024, EC 1.17.4.1). Catalysed by ribonucleoside-diphosphate reductase alpha chain: nrdA; ribonucleoside-diphosphate reductase beta chain: nrdB.
(6) dCDP <=> dCTP. ATP + dCDP <=> ADP + dCTP (R02326, EC 2.7.4.6). Catalysed by nucleoside-diphosphate kinase: ndk.
(7) New starting compound: UDP <=> dUDP. dUDP + Thioredoxin disulfide + H2O <=> Thioredoxin + UDP (R02018, EC 1.17.4.1). Catalysed by ribonucleoside-diphosphate reductase alpha chain: nrdA; ribonucleoside-diphosphate reductase beta chain: nrdB.
(8) dUDP <=> dUTP. ATP + dUDP <=> ADP + dUTP (R02331, EC 2.7.4.6). Catalysed by nucleoside-diphosphate kinase: ndk.

[Reaction sequence 12]
(1) Oxaloacetate <=> Phosphoenolpyruvate. ATP + Oxaloacetate <=> ADP + Phosphoenolpyruvate + CO2 (R00341, EC 4.1.1.49). Catalysed by phosphoenolpyruvate carboxykinase (ATP): pckA (MJO57_00470).
(2) Phosphoenolpyruvate <=> 2-Phospho-D-glycerate. Reaction R00658 (eno), as in step 9 of reaction sequence 6.
(3) 2-Phospho-D-glycerate <=> 3-Phospho-D-glycerate. Reaction R01518 (gpmM), as in step 8 of reaction sequence 6.
(4) 3-Phospho-D-glycerate <=> 3-Phospho-D-glyceroyl phosphate. Reaction R01512 (MJO57_00310), as in step 7 of reaction sequence 6.
(5) 3-Phospho-D-glyceroyl phosphate <=> D-Glyceraldehyde 3-phosphate. Reaction R01061 (MJO57_14825, gap), as in step 6 of reaction sequence 6.
(6) D-Glyceraldehyde 3-phosphate <=> Glycerone phosphate. Reaction R01015 (tpiA), as in step 5 of reaction sequence 6.
(7) Glycerone phosphate + D-Glyceraldehyde 3-phosphate <=> D-Fructose 1,6-bisphosphate. Reaction R01068 (fbaA), as in step 4 of reaction sequence 6.
(8) D-Fructose 1,6-bisphosphate <=> D-Fructose 6-phosphate. D-Fructose 1,6-bisphosphate + H2O <=> D-Fructose 6-phosphate + Orthophosphate (R00762, EC 3.1.3.11). Catalysed by fructose-1,6-bisphosphatase II: glpX (MJO57_06300).

[Reaction sequence 13]
(1) Chorismate <=> 4-Hydroxybenzoate. Reaction R01302 (MJO57_28285), as in step 1 of reaction sequence 10.
(2) 4-Hydroxybenzoate + all-trans-Polyprenyl diphosphate <=> 4-Hydroxy-3-polyprenylbenzoate. Reaction R05000 (ubiA), as in step 2 of reaction sequence 10.
(3) 4-Hydroxy-3-polyprenylbenzoate <=> 2-Polyprenylphenol. Reaction R04985 (ubiD, MJO57_04895), as in step 3 of reaction sequence 10.
(4) 2-Polyprenylphenol <=> 2-Polyprenyl-6-hydroxyphenol. 2-Polyprenylphenol + Prephenate + Acceptor <=> 2-Polyprenyl-6-hydroxyphenol + Phenylpyruvate + CO2 + Reduced acceptor (R13439, EC 1.97.1.15). Catalysed by 2-(all-trans-polyprenyl)phenol 6-hydroxylase (prephenate) UbiU: MJO57_18625; 2-(all-trans-polyprenyl)phenol 6-hydroxylase (prephenate) UbiV: MJO57_18630.
(5) 2-Polyprenyl-6-hydroxyphenol <=> 2-Polyprenyl-6-methoxyphenol. Reaction R08769 (ubiG, MJO57_27880), as in step 5 of reaction sequence 10.
(6) 2-Polyprenyl-6-methoxyphenol <=> 2-Methoxy-6-all-trans-polyprenyl-1,4-benzoquinol. 2-Polyprenyl-6-methoxyphenol + Prephenate + Acceptor <=> 2-Methoxy-6-all-trans-polyprenyl-1,4-benzoquinol + Phenylpyruvate + CO2 + Reduced acceptor (R13440, EC 1.97.1.15). Catalysed by 2-(all-trans-polyprenyl)phenol 6-hydroxylase (prephenate) UbiU: MJO57_18625; 2-(all-trans-polyprenyl)phenol 6-hydroxylase (prephenate) UbiV: MJO57_18630.
(7) 2-Methoxy-6-all-trans-polyprenyl-1,4-benzoquinol <=> 5-Methoxy-2-methyl-3-(all-trans-polyprenyl)benzene-1,4-diol. Reaction R09737 (ubiE), as in step 7 of reaction sequence 10.
(8) 5-Methoxy-2-methyl-3-(all-trans-polyprenyl)benzene-1,4-diol <=> 3-Demethylubiquinol. 5-Methoxy-2-methyl-3-(all-trans-polyprenyl)benzene-1,4-diol + Prephenate + Acceptor <=> 3-Demethylubiquinol + Phenylpyruvate + CO2 + Reduced acceptor (R13441, EC 1.97.1.15). Catalysed by 2-(all-trans-polyprenyl)phenol 6-hydroxylase (prephenate) UbiU: MJO57_18625; 2-(all-trans-polyprenyl)phenol 6-hydroxylase (prephenate) UbiV: MJO57_18630.
(9) 3-Demethylubiquinol <=> Ubiquinol. Reaction R12657 (ubiG, MJO57_27880), as in step 9 of reaction sequence 10.

[Reaction sequence 14]
(1) Oxaloacetate + Propanoyl-CoA <=> 2-Methylcitrate. 2-Methylcitrate + CoA <=> Propanoyl-CoA + Oxaloacetate + H2O (R00931, EC 2.3.3.5). Catalysed by 2-methylcitrate synthase: prpC.
(2) 2-Methylcitrate <=> 2-Methyl-trans-aconitate. 2-Methylcitrate <=> 2-Methyl-trans-aconitate + H2O (R11263, EC 4.2.1.117). Catalysed by 2-methylcitrate dehydratase (2-methyl-trans-aconitate forming): acnD (MJO57_16555).
(3) 2-Methyl-trans-aconitate <=> (Z)-But-2-ene-1,2,3-tricarboxylate (R11264, EC 5.3.3.-). Catalysed by 2-methylaconitate isomerase: prpF (MJO57_16550).
(4) (Z)-But-2-ene-1,2,3-tricarboxylate <=> (2S,3R)-3-Hydroxybutane-1,2,3-tricarboxylate. (2S,3R)-3-Hydroxybutane-1,2,3-tricarboxylate <=> (Z)-But-2-ene-1,2,3-tricarboxylate + H2O (R04425, EC 4.2.1.99). Catalysed by aconitate hydratase 2 / 2-methylisocitrate dehydratase: acnB.
(5) (2S,3R)-3-Hydroxybutane-1,2,3-tricarboxylate <=> Succinate. (2S,3R)-3-Hydroxybutane-1,2,3-tricarboxylate <=> Pyruvate + Succinate (R00409, EC 4.1.3.30). Catalysed by isocitrate/methylisocitrate lyase: aceA (MJO57_16480).
(6) Succinate <=> Fumarate. Reaction R02164 (sdhA, MJO57_20035, sdhC, sdhD, frdA, MJO57_24670, MJO57_24660, MJO57_24655), as in step 8 of reaction sequence 2.
(7) Fumarate <=> (S)-Malate. Reaction R01082 (MJO57_16860), as in step 9 of reaction sequence 2.
(8) (S)-Malate <=> Oxaloacetate. Reaction R00342 (MJO57_03265), as in step 10 of reaction sequence 2.

[Reaction sequence 15]
(1) Phosphoenolpyruvate + D-Erythrose 4-phosphate <=> 2-Dehydro-3-deoxy-D-arabino-heptonate 7-phosphate. Phosphoenolpyruvate + D-Erythrose 4-phosphate + H2O <=> 2-Dehydro-3-deoxy-D-arabino-heptonate 7-phosphate + Orthophosphate (R01826, EC 2.5.1.54). Catalysed by 3-deoxy-7-phosphoheptulonate synthase: MJO57_16605, MJO57_21480.
(2) 2-Dehydro-3-deoxy-D-arabino-heptonate 7-phosphate <=> 3-Dehydroquinate. 2-Dehydro-3-deoxy-D-arabino-heptonate 7-phosphate <=> 3-Dehydroquinate + Orthophosphate (R03083, EC 4.2.3.4). Catalysed by 3-dehydroquinate synthase: aroB (MJO57_24965).
(3) 3-Dehydroquinate <=> 3-Dehydroshikimate. 3-Dehydroquinate <=> 3-Dehydroshikimate + H2O (R03084, EC 4.2.1.10). Catalysed by 3-dehydroquinate dehydratase II: aroQ (MJO57_24810).
(4) 3-Dehydroshikimate <=> Shikimate. Shikimate + NADP+ <=> 3-Dehydroshikimate + NADPH + H+ (R02413, EC 1.1.1.25). Catalysed by shikimate dehydrogenase: aroE (MJO57_00125).
(5) Shikimate <=> Shikimate 3-phosphate. ATP + Shikimate <=> ADP + Shikimate 3-phosphate (R02412, EC 2.7.1.71). Catalysed by shikimate kinase: aroK (MJO57_24970).
(6) Shikimate 3-phosphate <=> 5-O-(1-Carboxyvinyl)-3-phosphoshikimate. Phosphoenolpyruvate + Shikimate 3-phosphate <=> Orthophosphate + 5-O-(1-Carboxyvinyl)-3-phosphoshikimate (R03460, EC 2.5.1.19). Catalysed by cyclohexadieny/prephenate dehydrogenase / 3-phosphoshikimate 1-carboxyvinyltransferase: MJO57_13630.
(7) 5-O-(1-Carboxyvinyl)-3-phosphoshikimate <=> Chorismate. 5-O-(1-Carboxyvinyl)-3-phosphoshikimate <=> Chorismate + Orthophosphate (R01714, EC 4.2.3.5). Catalysed by chorismate synthase: aroC (MJO57_15060).

[Reaction sequence 16]
(1) D-Erythrose 4-phosphate <=> 4-Phospho-D-erythronate. D-Erythrose 4-phosphate + NAD+ + H2O <=> 4-Phospho-D-erythronate + NADH + H+ (R01825, EC 1.2.1.72). Catalysed by D-erythrose 4-phosphate dehydrogenase: MJO57_00315.
(2) 4-Phospho-D-erythronate <=> 2-Oxo-3-hydroxy-4-phosphobutanoate. 4-Phospho-D-erythronate + NAD+ <=> 2-Oxo-3-hydroxy-4-phosphobutanoate + NADH + H+ (R04210, EC 1.1.1.290). Catalysed by erythronate-4-phosphate dehydrogenase: pdxB (MJO57_20115).
(3) 2-Oxo-3-hydroxy-4-phosphobutanoate <=> O-Phospho-4-hydroxy-L-threonine. O-Phospho-4-hydroxy-L-threonine + 2-Oxoglutarate <=> 2-Oxo-3-hydroxy-4-phosphobutanoate + L-Glutamate (R05085, EC 2.6.1.52). Catalysed by phosphoserine aminotransferase: serC (MJO57_13615).
(4) O-Phospho-4-hydroxy-L-threonine <=> 2-Amino-3-oxo-4-phosphonooxybutyrate. O-Phospho-4-hydroxy-L-threonine + NAD+ <=> 2-Amino-3-oxo-4-phosphonooxybutyrate + NADH + H+ (R05681, EC 1.1.1.262). Catalysed by 4-hydroxythreonine-4-phosphate dehydrogenase: pdxA (MJO57_26465).
(5) 2-Amino-3-oxo-4-phosphonooxybutyrate <=> 3-Amino-2-oxopropyl phosphate. 2-Amino-3-oxo-4-phosphonooxybutyrate <=> 3-Amino-2-oxopropyl phosphate + CO2 (R07406, EC 1.1.1.262). Catalysed by 4-hydroxythreonine-4-phosphate dehydrogenase: pdxA.
(6) 3-Amino-2-oxopropyl phosphate <=> Pyridoxine phosphate. 3-Amino-2-oxopropyl phosphate + 1-Deoxy-D-xylulose 5-phosphate <=> Pyridoxine phosphate + Orthophosphate + 2 H2O (R05838, EC 2.6.99.2). Catalysed by pyridoxine 5-phosphate synthase: pdxJ (MJO57_13470).
(7) Pyridoxine phosphate <=> Pyridoxal phosphate. Pyridoxine phosphate + Oxygen <=> Hydrogen peroxide + Pyridoxal phosphate (R00278, EC 1.4.3.5). Catalysed by pyridoxamine 5'-phosphate oxidase: pdxH (MJO57_12890).

[Reaction sequence 17]
(1) D-Fructose 6-phosphate <=> D-Glucosamine 6-phosphate. L-Glutamine + D-Fructose 6-phosphate <=> L-Glutamate + D-Glucosamine 6-phosphate (R00768, EC 2.6.1.16). Catalysed by glutamine---fructose-6-phosphate transaminase (isomerizing): glmS (MJO57_29520).
(2) D-Glucosamine 6-phosphate <=> alpha-D-Glucosamine 1-phosphate. alpha-D-Glucosamine 1-phosphate <=> D-Glucosamine 6-phosphate (R02060, EC 5.4.2.10). Catalysed by phosphoglucosamine mutase: glmM (MJO57_04030).
(3) alpha-D-Glucosamine 1-phosphate <=> N-Acetyl-alpha-D-glucosamine 1-phosphate. Acetyl-CoA + alpha-D-Glucosamine 1-phosphate <=> CoA + N-Acetyl-alpha-D-glucosamine 1-phosphate (R05332, EC 2.3.1.157). Catalysed by bifunctional UDP-N-acetylglucosamine pyrophosphorylase / glucosamine-1-phosphate N-acetyltransferase: glmU (MJO57_29525).
(4) N-Acetyl-alpha-D-glucosamine 1-phosphate <=> UDP-N-acetyl-alpha-D-glucosamine. UTP + N-Acetyl-alpha-D-glucosamine 1-phosphate <=> Diphosphate + UDP-N-acetyl-alpha-D-glucosamine (R00416, EC 2.7.7.23). Catalysed by bifunctional UDP-N-acetylglucosamine pyrophosphorylase / glucosamine-1-phosphate N-acetyltransferase: glmU.
(5) UDP-N-acetyl-alpha-D-glucosamine <=> UDP-N-acetyl-3-(1-carboxyvinyl)-D-glucosamine. Phosphoenolpyruvate + UDP-N-acetyl-alpha-D-glucosamine <=> UDP-N-acetyl-3-(1-carboxyvinyl)-D-glucosamine + Orthophosphate (R00660, EC 2.5.1.7). Catalysed by UDP-N-acetylglucosamine 1-carboxyvinyltransferase: murA (MJO57_08635).
(6) UDP-N-acetyl-3-(1-carboxyvinyl)-D-glucosamine <=> UDP-N-acetylmuramate. UDP-N-acetylmuramate + NAD+ <=> UDP-N-acetyl-3-(1-carboxyvinyl)-D-glucosamine + NADH + H+ (R03191, EC 1.3.1.98). Catalysed by UDP-N-acetylmuramate dehydrogenase: murB (MJO57_19905). Alternatively: UDP-N-acetylmuramate + NADP+ <=> UDP-N-acetyl-3-(1-carboxyvinyl)-D-glucosamine + NADPH + H+ (R03192, EC 1.3.1.98). Catalysed by UDP-N-acetylmuramate dehydrogenase: murB.

[Reaction sequence 18]
(1) Chorismate <=> Anthranilate. Chorismate + Ammonia <=> Anthranilate + Pyruvate + H2O (R00985, EC 4.1.3.27). Catalysed by anthranilate synthase component I: trpE (MJO57_26565); anthranilate synthase component II: MJO57_26560. Alternatively: Chorismate + L-Glutamine <=> Anthranilate + Pyruvate + L-Glutamate (R00986, EC 4.1.3.27). Catalysed by anthranilate synthase component I: trpE; anthranilate synthase component II: MJO57_26560.
(2) Anthranilate <=> N-(5-Phospho-D-ribosyl)anthranilate. N-(5-Phospho-D-ribosyl)anthranilate + Diphosphate <=> Anthranilate + 5-Phospho-alpha-D-ribose 1-diphosphate (R01073, EC 2.4.2.18). Catalysed by anthranilate phosphoribosyltransferase: trpD (MJO57_26555).
(3) N-(5-Phospho-D-ribosyl)anthranilate <=> 1-(2-Carboxyphenylamino)-1-deoxy-D-ribulose 5-phosphate (R03509, EC 5.3.1.24). Catalysed by phosphoribosylanthranilate isomerase: MJO57_15190.
(4) 1-(2-Carboxyphenylamino)-1-deoxy-D-ribulose 5-phosphate <=> Indoleglycerol phosphate. 1-(2-Carboxyphenylamino)-1-deoxy-D-ribulose 5-phosphate <=> Indoleglycerol phosphate + CO2 + H2O (R03508, EC 4.1.1.48). Catalysed by indole-3-glycerol phosphate synthase: trpC (MJO57_26550).
(5) Indoleglycerol phosphate <=> L-Tryptophan. L-Serine + Indoleglycerol phosphate <=> L-Tryptophan + D-Glyceraldehyde 3-phosphate + H2O (R02722, EC 4.2.1.20). Catalysed by tryptophan synthase alpha chain: trpA (MJO57_15200); tryptophan synthase beta chain: trpB (MJO57_15195).

[Reaction sequence 19]
(1) L-Glutamine <=> Carbamoyl phosphate. 2 ATP + L-Glutamine + HCO3- + H2O <=> 2 ADP + Orthophosphate + L-Glutamate + Carbamoyl phosphate (R00575, EC 6.3.5.5). Catalysed by carbamoyl-phosphate synthase large subunit: carB (MJO57_03360); carbamoyl-phosphate synthase small subunit: carA (MJO57_03355).
(2) Carbamoyl phosphate <=> N-Carbamoyl-L-aspartate. Carbamoyl phosphate + L-Aspartate <=> Orthophosphate + N-Carbamoyl-L-aspartate (R01397, EC 2.1.3.2). Catalysed by aspartate carbamoyltransferase catalytic subunit: pyrB (MJO57_09680); aspartate carbamoyltransferase regulatory subunit: pyrI (MJO57_09675).
(3) N-Carbamoyl-L-aspartate <=> (S)-Dihydroorotate. (S)-Dihydroorotate + H2O <=> N-Carbamoyl-L-aspartate (R01993, EC 3.5.2.3). Catalysed by dihydroorotase: pyrC (MJO57_22400).
(4) (S)-Dihydroorotate <=> Orotate. (S)-Dihydroorotate + Quinone <=> Orotate + Hydroquinone (R01868, EC 1.3.5.2). Catalysed by dihydroorotate dehydrogenase: MJO57_19130.
(5) Orotate + 5-Phospho-alpha-D-ribose 1-diphosphate <=> Orotidine 5'-phosphate. Orotidine 5'-phosphate + Diphosphate <=> Orotate + 5-Phospho-alpha-D-ribose 1-diphosphate (R01870, EC 2.4.2.10). Catalysed by orotate phosphoribosyltransferase: pyrE (MJO57_01220).
(6) Orotidine 5'-phosphate <=> UMP. Orotidine 5'-phosphate <=> UMP + CO2 (R00965, EC 4.1.1.23). Catalysed by orotidine-5'-phosphate decarboxylase: pyrF (MJO57_29710).

[Reaction sequence 20]
(1) Acetyl-CoA + Oxaloacetate <=> Citrate. Reaction R00351 (gltA, prpC), as in step 1 of reaction sequence 2.
(2) Citrate <=> cis-Aconitate. Reaction R01325 (acnB), as in step 2 of reaction sequence 2.
(3) cis-Aconitate <=> Isocitrate. Reaction R01900 (acnB), as in step 2 of reaction sequence 2.
(4) Isocitrate <=> Glyoxylate. Isocitrate <=> Succinate + Glyoxylate (R00479, EC 4.1.3.1). Catalysed by isocitrate/methylisocitrate lyase: aceA.
(5) Acetyl-CoA + Glyoxylate <=> (S)-Malate. (S)-Malate + CoA <=> Acetyl-CoA + H2O + Glyoxylate (R00472, EC 2.3.3.9). Catalysed by malate synthase: MJO57_16460.
(6) (S)-Malate <=> Oxaloacetate. Reaction R00342 (MJO57_03265), as in step 10 of reaction sequence 2.

[Reaction sequence 21]
(1) L-Aspartate <=> 4-Phospho-L-aspartate. ATP + L-Aspartate <=> ADP + 4-Phospho-L-aspartate (R00480, EC 2.7.2.4). Catalysed by aspartate kinase: MJO57_11895.
(2) 4-Phospho-L-aspartate <=> L-Aspartate 4-semialdehyde. L-Aspartate 4-semialdehyde + Orthophosphate + NADP+ <=> 4-Phospho-L-aspartate + NADPH + H+ (R02291, EC 1.2.1.11). Catalysed by aspartate-semialdehyde dehydrogenase: asd (MJO57_15160), MJO57_15175.
(3) L-Aspartate 4-semialdehyde <=> L-Homoserine. L-Homoserine + NAD+ <=> L-Aspartate 4-semialdehyde + NADH + H+ (R01773, EC 1.1.1.3). Catalysed by homoserine dehydrogenase: MJO57_13350. Alternatively: L-Homoserine + NADP+ <=> L-Aspartate 4-semialdehyde + NADPH + H+ (R01775, EC 1.1.1.3). Catalysed by homoserine dehydrogenase: MJO57_13350.
(4) L-Homoserine <=> O-Phospho-L-homoserine. ATP + L-Homoserine <=> ADP + O-Phospho-L-homoserine (R01771, EC 2.7.1.39). Catalysed by homoserine kinase type II: MJO57_32300.
(5) O-Phospho-L-homoserine <=> L-Threonine. O-Phospho-L-homoserine + H2O <=> L-Threonine + Orthophosphate (R01466, EC 4.2.3.1). Catalysed by threonine synthase: thrC (MJO57_13345), MJO57_19475.

[Reaction sequence 22]
(1) UDP <=> dUDP. Reaction R02018 (nrdA, nrdB), as in step 7 of reaction sequence 11.
(2) dUDP <=> dUTP. Reaction R02331 (ndk), as in step 8 of reaction sequence 11.
(3) dUTP <=> dUMP. dUTP + H2O <=> dUMP + Diphosphate (R02100, EC 3.6.1.23). Catalysed by dUTP diphosphatase: dut (MJO57_01195).
(4) dUMP <=> dTMP. dUMP + 5,10-Methylenetetrahydrofolate <=> Dihydrofolate + dTMP (R02101, EC 2.1.1.45). Catalysed by thymidylate synthase: MJO57_23790.
(5) dTMP <=> dTDP. ATP + dTMP <=> ADP + dTDP (R02094, EC 2.7.4.9). Catalysed by dTMP kinase: tmk (MJO57_19715).
(6) dTDP <=> dTTP. ATP + dTDP <=> ADP + dTTP (R02093, EC 2.7.4.6). Catalysed by nucleoside-diphosphate kinase: ndk.

[Reaction sequence 23 (genes listed for only part of it)]
(1) AMP <=> IMP. Reaction R00181. No gene is listed for this step.
(2) IMP <=> Inosine. IMP + H2O <=> Inosine + Orthophosphate (R01126, EC 3.1.3.5). Catalysed by 5'/3'-nucleotidase: surE (MJO57_17545); 5'-nucleotidase / UDP-sugar diphosphatase: MJO57_29600.
(3) From the substrate of step 1: AMP <=> Adenosine. AMP + H2O <=> Adenosine + Orthophosphate (R00183, EC 3.1.3.5). Catalysed by 5'/3'-nucleotidase: surE; 5'-nucleotidase / UDP-sugar diphosphatase: MJO57_29600.
(4) Adenosine <=> Inosine. Adenosine + H2O <=> Inosine + Ammonia (R01560, EC 3.5.4.4). Catalysed by adenosine deaminase: add (MJO57_06110); purine-nucleoside/S-methyl-5'-thioadenosine phosphorylase / adenosine deaminase: pgeF (MJO57_22430).
(5) Inosine <=> Hypoxanthine. Inosine + Orthophosphate <=> Hypoxanthine + alpha-D-Ribose 1-phosphate (R01863, EC 2.4.2.1). Catalysed by purine-nucleoside phosphorylase: deoD (MJO57_29620); purine-nucleoside/S-methyl-5'-thioadenosine phosphorylase / adenosine deaminase: pgeF.
(6) Hypoxanthine <=> Xanthine. Hypoxanthine + NAD+ + H2O <=> Xanthine + NADH + H+ (R01768, EC 1.17.1.4). Catalysed by xanthine dehydrogenase molybdenum-binding subunit: xdhA (MJO57_05705); xanthine dehydrogenase FAD-binding subunit: xdhB (MJO57_05700); xanthine dehydrogenase small subunit: xdhA (MJO57_27780); xanthine dehydrogenase large subunit: xdhB (MJO57_27785).
(7) Xanthine <=> Urate. Xanthine + NAD+ + H2O <=> Urate + NADH + H+ (R02103, EC 1.17.1.4). Catalysed by xanthine dehydrogenase molybdenum-binding subunit: xdhA; xanthine dehydrogenase FAD-binding subunit: xdhB; xanthine dehydrogenase small subunit: xdhA; xanthine dehydrogenase large subunit: xdhB.

[Reaction sequence 24]
(1) IMP <=> Xanthosine 5'-phosphate. IMP + NAD+ + H2O <=> Xanthosine 5'-phosphate + NADH + H+ (R01130, EC 1.1.1.205). Catalysed by IMP dehydrogenase: guaB (MJO57_13185).
(2) Xanthosine 5'-phosphate <=> GMP. ATP + Xanthosine 5'-phosphate + Ammonia <=> AMP + Diphosphate + GMP (R01230, EC 6.3.5.2). Catalysed by GMP synthase (glutamine-hydrolysing): guaA (MJO57_13190). Alternatively: ATP + Xanthosine 5'-phosphate + L-Glutamine + H2O <=> AMP + Diphosphate + GMP + L-Glutamate (R01231, EC 6.3.5.2). Catalysed by GMP synthase (glutamine-hydrolysing): guaA.
(3) GMP <=> GDP. ATP + GMP <=> ADP + GDP (R00332, EC 2.7.4.8). Catalysed by guanylate kinase: gmk (MJO57_31190).
(4) GDP <=> GTP. ATP + GDP <=> ADP + GTP (R00330, EC 2.7.4.6). Catalysed by nucleoside-diphosphate kinase: ndk.

[Reaction sequence 25]
(1) UMP <=> UDP. ATP + UMP <=> ADP + UDP (R00158, EC 2.7.4.22). Catalysed by uridylate kinase: pyrH (MJO57_17845).
(2) UDP <=> UTP. ATP + UDP <=> ADP + UTP (R00156, EC 2.7.4.6). Catalysed by nucleoside-diphosphate kinase: ndk.
(3) UTP <=> CTP. ATP + UTP + Ammonia <=> ADP + Orthophosphate + CTP (R00571, EC 6.3.4.2). Catalysed by CTP synthase: MJO57_17750. Alternatively: ATP + UTP + L-Glutamine + H2O <=> ADP + Orthophosphate + CTP + L-Glutamate (R00573, EC 6.3.4.2). Catalysed by CTP synthase: MJO57_17750.
(4) CTP <=> CDP. ATP + CDP <=> ADP + CTP (R00570, EC 2.7.4.6). Catalysed by nucleoside-diphosphate kinase: ndk.

[Reaction sequence 26]
(1) L-Aspartate <=> Iminoaspartate. L-Aspartate + Oxygen <=> Iminoaspartate + Hydrogen peroxide (R00481, EC 1.4.3.16). Catalysed by L-aspartate oxidase: nadB (MJO57_13410).
(2) Iminoaspartate <=> Quinolinate. Quinolinate + 2 H2O + Orthophosphate <=> Iminoaspartate + Glycerone phosphate (R04292, EC 2.5.1.72). Catalysed by quinolinate synthase: nadA (MJO57_20310).
(3) Quinolinate <=> Nicotinate D-ribonucleotide. Nicotinate D-ribonucleotide + Diphosphate + CO2 <=> Quinolinate + 5-Phospho-alpha-D-ribose 1-diphosphate (R03348, EC 2.4.2.19). Catalysed by nicotinate-nucleotide pyrophosphorylase (carboxylating): nadC (MJO57_04230).
(4) Nicotinate D-ribonucleotide <=> Deamino-NAD+. ATP + Nicotinate D-ribonucleotide <=> Diphosphate + Deamino-NAD+ (R03005, EC 2.7.7.18). Catalysed by nicotinate-nucleotide adenylyltransferase: MJO57_01155.
(5) Deamino-NAD+ <=> NAD+. ATP + Deamino-NAD+ + L-Glutamine + H2O <=> AMP + Diphosphate + NAD+ + L-Glutamate (R00257, EC 6.3.5.1). Catalysed by NAD+ synthase (glutamine-hydrolysing): MJO57_04825.

[Reaction sequence 27]
(1) D-Fructose 6-phosphate + D-Glyceraldehyde 3-phosphate <=> D-Erythrose 4-phosphate + D-Xylulose 5-phosphate (R01067, EC 2.2.1.1). Catalysed by transketolase: tkt (MJO57_00360).
(2) D-Erythrose 4-phosphate + D-Fructose 6-phosphate <=> Sedoheptulose 7-phosphate + D-Glyceraldehyde 3-phosphate. Sedoheptulose 7-phosphate + D-Glyceraldehyde 3-phosphate <=> D-Erythrose 4-phosphate + D-Fructose 6-phosphate (R08575, EC 2.2.1.2). Catalysed by transaldolase: tal (MJO57_06165).
(3) Sedoheptulose 7-phosphate + D-Glyceraldehyde 3-phosphate <=> D-Ribose 5-phosphate + D-Xylulose 5-phosphate (R01641, EC 2.2.1.1). Catalysed by transketolase: tkt.
(4) D-Xylulose 5-phosphate <=> D-Ribulose 5-phosphate. D-Ribulose 5-phosphate <=> D-Xylulose 5-phosphate (R01529, EC 5.1.3.1). Catalysed by ribulose-phosphate 3-epimerase: rpe (MJO57_26580).
(5) D-Ribulose 5-phosphate <=> D-Ribose 5-phosphate. D-Ribose 5-phosphate <=> D-Ribulose 5-phosphate (R01056, EC 5.3.1.6). Catalysed by ribose 5-phosphate isomerase A: rpiA (MJO57_09050).

[Reaction sequence 28]
(1) Pantothenate <=> D-4'-Phosphopantothenate. ATP + Pantothenate <=> ADP + D-4'-Phosphopantothenate (R03018, EC 2.7.1.33). Catalysed by type III pantothenate kinase: MJO57_06205.
(2) D-4'-Phosphopantothenate <=> (R)-4'-Phosphopantothenoyl-L-cysteine. CTP + D-4'-Phosphopantothenate + L-Cysteine <=> CMP + Diphosphate + (R)-4'-Phosphopantothenoyl-L-cysteine (R04231, EC 6.3.2.5). Catalysed by phosphopantothenoylcysteine decarboxylase / phosphopantothenate---cysteine ligase: coaBC (MJO57_01190).
(3) (R)-4'-Phosphopantothenoyl-L-cysteine <=> Pantetheine 4'-phosphate. (R)-4'-Phosphopantothenoyl-L-cysteine <=> Pantetheine 4'-phosphate + CO2 (R03269, EC 4.1.1.36). Catalysed by phosphopantothenoylcysteine decarboxylase / phosphopantothenate---cysteine ligase: coaBC.
(4) Pantetheine 4'-phosphate <=> Dephospho-CoA. ATP + Pantetheine 4'-phosphate <=> Diphosphate + Dephospho-CoA (R03035, EC 2.7.7.3). Catalysed by pantetheine-phosphate adenylyltransferase: coaD (MJO57_03250).
(5) Dephospho-CoA <=> CoA. ATP + Dephospho-CoA <=> ADP + CoA (R00130, EC 2.7.1.24). Catalysed by dephospho-CoA kinase: coaE (MJO57_04830).

[Reaction sequence 29]
(1) GTP <=> (8S)-3',8-Cyclo-7,8-dihydroguanosine 5'-triphosphate. GTP + S-Adenosyl-L-methionine + Reduced acceptor <=> (8S)-3',8-Cyclo-7,8-dihydroguanosine 5'-triphosphate + 5'-Deoxyadenosine + L-Methionine + Acceptor (R09394, EC 4.1.99.22). Catalysed by GTP 3',8-cyclase: moaA (MJO57_06795).
(2) (8S)-3',8-Cyclo-7,8-dihydroguanosine 5'-triphosphate <=> Precursor Z. (8S)-3',8-Cyclo-7,8-dihydroguanosine 5'-triphosphate + H2O <=> Precursor Z + Diphosphate (R11372, EC 4.6.1.17). Catalysed by cyclic pyranopterin monophosphate synthase: moaC (MJO57_06880).
(3) Precursor Z <=> Molybdopterin. Precursor Z + 2 Thiocarboxy-[sulfur-carrier protein] <=> Molybdopterin + 2 Sulfur-carrier protein (R09395, EC 2.8.1.12). Catalysed by molybdopterin synthase catalytic subunit: moaE (MJO57_06870).
(4) Molybdopterin <=> Adenylated molybdopterin. ATP + Molybdopterin <=> Diphosphate + Adenylated molybdopterin (R09726, EC 2.7.7.75). Catalysed by molybdopterin adenylyltransferase: moaB (MJO57_06885).
(5) Adenylated molybdopterin <=> Molybdoenzyme molybdenum cofactor. Adenylated molybdopterin + Molybdate <=> Molybdoenzyme molybdenum cofactor + AMP + H2O (R09735, EC 2.10.1.1). Catalysed by molybdopterin molybdotransferase: moeA (MJO57_06810).

[Reaction sequence 30]
(1) IMP <=> N6-(1,2-Dicarboxyethyl)-AMP. GTP + IMP + L-Aspartate <=> GDP + Orthophosphate + N6-(1,2-Dicarboxyethyl)-AMP (R01135, EC 6.3.4.4). Catalysed by adenylosuccinate synthase: MJO57_01540.
(2) N6-(1,2-Dicarboxyethyl)-AMP <=> AMP. N6-(1,2-Dicarboxyethyl)-AMP <=> Fumarate + AMP (R01083, EC 4.3.2.2). Catalysed by adenylosuccinate lyase: purB.
(3) AMP <=> ADP. ATP + AMP <=> 2 ADP (R00127, EC 2.7.4.3). Catalysed by adenylate kinase: adk (MJO57_09500).
(4) ADP <=> ATP. ATP + NDP <=> ADP + Nucleoside triphosphate (R00331, EC 2.7.4.6). Catalysed by nucleoside-diphosphate kinase: ndk.

[Reaction sequence 31]
(1) L-Arginine <=> Agmatine. L-Arginine <=> Agmatine + CO2 (R00566, EC 4.1.1.19). Catalysed by arginine decarboxylase: MJO57_27025; arginine decarboxylase: speA (MJO57_00350).
(2) Agmatine <=> Putrescine. Agmatine + H2O <=> Putrescine + Urea (R01157, EC 3.5.3.11). Catalysed by agmatinase: speB (MJO57_26500).
(3) New starting compound: S-Adenosyl-L-methionine <=> S-Adenosylmethioninamine. S-Adenosyl-L-methionine + H+ <=> S-Adenosylmethioninamine + CO2 (R00178, EC 4.1.1.50). Catalysed by S-adenosylmethionine decarboxylase: MJO57_00345.
(4) S-Adenosylmethioninamine + Putrescine <=> Spermidine. S-Adenosylmethioninamine + Putrescine <=> 5'-Methylthioadenosine + Spermidine (R01920, EC 2.5.1.16). Catalysed by spermidine synthase: speE (MJO57_00355).

[Reaction sequence 32]
(1) D-Galactose <=> alpha-D-Galactose (R10619, EC 5.1.3.3). Catalysed by aldose 1-epimerase: MJO57_06790.
(2) alpha-D-Galactose <=> alpha-D-Galactose 1-phosphate. ATP + alpha-D-Galactose <=> ADP + alpha-D-Galactose 1-phosphate (R01092, EC 2.7.1.6). Catalysed by galactokinase: galK (MJO57_12490).
(3) alpha-D-Galactose 1-phosphate + UDP-glucose <=> UDP-alpha-D-galactose + D-Glucose 1-phosphate. UDP-glucose + alpha-D-Galactose 1-phosphate <=> D-Glucose 1-phosphate + UDP-alpha-D-galactose (R00955, EC 2.7.7.12). Catalysed by UDPglucose--hexose-1-phosphate uridylyltransferase: MJO57_12495.
(4) UDP-alpha-D-galactose <=> UDP-glucose. UDP-glucose <=> UDP-alpha-D-galactose (R00291, EC 5.1.3.2). Catalysed by UDP-glucose 4-epimerase: galE (MJO57_04225), galE (MJO57_12500), galE (MJO57_27245).

[Reaction sequence 33]
(1) 3-Methyl-2-oxobutanoic acid + Acetyl-CoA <=> alpha-Isopropylmalate. alpha-Isopropylmalate + CoA <=> Acetyl-CoA + 3-Methyl-2-oxobutanoic acid + H2O (R01213, EC 2.3.3.13). Catalysed by 2-isopropylmalate synthase: MJO57_24075.
(2) alpha-Isopropylmalate => (2R,3S)-3-Isopropylmalate. alpha-Isopropylmalate <=> 2-Isopropylmaleate + H2O (R03968, EC 4.2.1.33). Catalysed by 3-isopropylmalate/(R)-2-methylmalate dehydratase large subunit: leuC (MJO57_15145); 3-isopropylmalate/(R)-2-methylmalate dehydratase small subunit: leuD (MJO57_15150). Then: (2R,3S)-3-Isopropylmalate <=> 2-Isopropylmaleate + H2O (R04001, EC 4.2.1.33). Catalysed by 3-isopropylmalate/(R)-2-methylmalate dehydratase large subunit: leuC; 3-isopropylmalate/(R)-2-methylmalate dehydratase small subunit: leuD.
(3) (2R,3S)-3-Isopropylmalate <=> 4-Methyl-2-oxopentanoate. (2R,3S)-3-Isopropylmalate + NAD+ <=> (2S)-2-Isopropyl-3-oxosuccinate + NADH + H+ (R04426, EC 1.1.1.85). Catalysed by 3-isopropylmalate dehydrogenase: leuB (MJO57_15155). Then: 4-Methyl-2-oxopentanoate + CO2 <=> (2S)-2-Isopropyl-3-oxosuccinate (R01652). Non-enzymatic.

[Reaction sequence 34]
(1) Acetyl-CoA <=> Malonyl-CoA. ATP + Acetyl-CoA + HCO3- <=> ADP + Orthophosphate + Malonyl-CoA (R00742, EC 6.4.1.2). Catalysed by acetyl-CoA carboxylase, biotin carboxylase subunit: accC (MJO57_24820); acetyl-CoA carboxylase carboxyl transferase subunit alpha: accA (MJO57_17760); acetyl-CoA carboxylase carboxyl transferase subunit beta: accD (MJO57_15205); acetyl-CoA carboxylase biotin carboxyl carrier protein: accB (MJO57_24815).
(2) Malonyl-CoA <=> Malonyl-[acyl-carrier protein]. Malonyl-CoA + Acyl-carrier protein <=> CoA + Malonyl-[acyl-carrier protein] (R01626, EC 2.3.1.39). Catalysed by [acyl-carrier-protein] S-malonyltransferase: fabD (MJO57_19745).

This pathway is Metabolic pathways - Endozoicomonas sp. SCSIO W0465.
KEGG pathway enw01100
